# Microbial metabolism in diverse environments - Micromonospora tulbaghiae (part 1 of 2)
KEGG pathway mtua01120
Organism: Micromonospora tulbaghiae (Prokaryotes > Bacteria > Actinomycetota > Micromonospora)
Derived from the reference map by orthology, which does not show that the pathway is active here.
Class: Pathway map

Pentose phosphate pathway (Pentose phosphate cycle) (module M00004, complete in this genome):
1) beta-D-Glucose 6-phosphate <=> D-Glucono-1,5-lactone 6-phosphate. beta-D-Glucose 6-phosphate + NADP+ <=> D-Glucono-1,5-lactone 6-phosphate + NADPH + H+ (R02736, EC 1.1.1.363, 1.1.1.49). Catalysed by glucose-6-phosphate 1-dehydrogenase: CSH63_03005. Alternatively: beta-D-Glucose 6-phosphate + NAD+ <=> D-Glucono-1,5-lactone 6-phosphate + NADH + H+ (R10907, EC 1.1.1.363). Catalysed by glucose-6-phosphate 1-dehydrogenase: CSH63_03005.
2) D-Glucono-1,5-lactone 6-phosphate <=> 6-Phospho-D-gluconate. D-Glucono-1,5-lactone 6-phosphate + H2O <=> 6-Phospho-D-gluconate (R02035, EC 3.1.1.31). Catalysed by 6-phosphogluconolactonase: pgl (CSH63_02995); 6-phosphogluconolactonase: CSH63_32555.
3) 6-Phospho-D-gluconate <=> D-Ribulose 5-phosphate. 6-Phospho-D-gluconate + NADP+ <=> D-Ribulose 5-phosphate + CO2 + NADPH + H+ (R01528, EC 1.1.1.44). Catalysed by 6-phosphogluconate dehydrogenase: CSH63_00325, gnd (CSH63_26125). Alternatively: 6-Phospho-D-gluconate + NAD+ <=> D-Ribulose 5-phosphate + CO2 + NADH + H+ (R10221, EC 1.1.1.343). Catalysed by 6-phosphogluconate dehydrogenase: CSH63_00325, gnd.
4) D-Ribulose 5-phosphate <=> D-Xylulose 5-phosphate (R01529, EC 5.1.3.1). Catalysed by ribulose-phosphate 3-epimerase: rpe (CSH63_12985).
5) From the product of step 3: D-Ribulose 5-phosphate <=> D-Ribose 5-phosphate. D-Ribose 5-phosphate <=> D-Ribulose 5-phosphate (R01056, EC 5.3.1.6). Catalysed by ribose 5-phosphate isomerase B: CSH63_33460.
6) D-Ribose 5-phosphate + D-Xylulose 5-phosphate <=> Sedoheptulose 7-phosphate + D-Glyceraldehyde 3-phosphate. Sedoheptulose 7-phosphate + D-Glyceraldehyde 3-phosphate <=> D-Ribose 5-phosphate + D-Xylulose 5-phosphate (R01641, EC 2.2.1.1). Catalysed by transketolase: CSH63_03020, CSH63_08575, CSH63_26835.
7) Sedoheptulose 7-phosphate + D-Glyceraldehyde 3-phosphate <=> D-Erythrose 4-phosphate + D-Fructose 6-phosphate (R08575, EC 2.2.1.2). Catalysed by transaldolase: tal (CSH63_03015).
8) D-Erythrose 4-phosphate + D-Xylulose 5-phosphate <=> D-Fructose 6-phosphate + D-Glyceraldehyde 3-phosphate. D-Fructose 6-phosphate + D-Glyceraldehyde 3-phosphate <=> D-Erythrose 4-phosphate + D-Xylulose 5-phosphate (R01067, EC 2.2.1.1). Catalysed by transketolase: CSH63_03020, CSH63_08575, CSH63_26835.
9) D-Fructose 6-phosphate <=> alpha-D-Glucose 6-phosphate. alpha-D-Glucose 6-phosphate <=> D-Fructose 6-phosphate (R13199, EC 5.3.1.9). Catalysed by glucose-6-phosphate isomerase: CSH63_03010, CSH63_07095; glucose/mannose-6-phosphate isomerase: CSH63_19525.
10) alpha-D-Glucose 6-phosphate <=> beta-D-Glucose 6-phosphate (R02739, EC 5.3.1.9). Catalysed by glucose-6-phosphate isomerase: CSH63_03010, CSH63_07095; glucose/mannose-6-phosphate isomerase: CSH63_19525.

Dissimilatory nitrate reduction, nitrate => ammonia (module M00530, complete in this genome):
1) Nitrate <=> Nitrite. Nitrite + Acceptor + H2O <=> Nitrate + Reduced acceptor (R00798, EC 1.7.99.-). Catalysed by assimilatory nitrate reductase electron transfer subunit: CSH63_30145; nitrate reductase / nitrite oxidoreductase, alpha subunit: CSH63_05855; nitrate reductase / nitrite oxidoreductase, beta subunit: narH (CSH63_05850); assimilatory nitrate reductase catalytic subunit: CSH63_30150; nitrate reductase gamma subunit: narI (CSH63_05840). Alternatively: Nitrate + Hydroquinone <=> Nitrite + Quinone + H2O (R09497, EC 1.7.5.1). Catalysed by nitrate reductase / nitrite oxidoreductase, alpha subunit: CSH63_05855; nitrate reductase / nitrite oxidoreductase, beta subunit: narH; nitrate reductase gamma subunit: narI.
2) Nitrite <=> Ammonia. Ammonia + 3 NAD+ + 2 H2O <=> Nitrite + 3 NADH + 3 H+ (R00787, EC 1.7.1.15). Catalysed by nitrite reductase (NADH) large subunit: CSH63_30140; nitrite reductase (NADH) small subunit: nirD (CSH63_30135).

Phosphate acetyltransferase-acetate kinase pathway, acetyl-CoA => acetate (module M00579, complete in this genome):
1) Acetyl-CoA <=> Acetyl phosphate. Acetyl-CoA + Orthophosphate <=> CoA + Acetyl phosphate (R00230, EC 2.3.1.8). Catalysed by phosphate acetyltransferase: CSH63_31270.
2) Acetyl phosphate <=> Acetate. ATP + Acetate <=> ADP + Acetyl phosphate (R00315, EC 2.7.2.1). Catalysed by acetate kinase: CSH63_31265.

CAM (Crassulacean acid metabolism), dark (module M00168, complete in this genome):
1) Phosphoenolpyruvate + CO2 <=> Oxaloacetate. Orthophosphate + Oxaloacetate <=> H2O + Phosphoenolpyruvate + CO2 (R00345, EC 4.1.1.31). Catalysed by phosphoenolpyruvate carboxylase: CSH63_20095.
2) Oxaloacetate <=> (S)-Malate. (S)-Malate + NAD+ <=> Oxaloacetate + NADH + H+ (R00342, EC 1.1.1.37). Catalysed by malate dehydrogenase: mdh (CSH63_30570).

Reductive citrate cycle (Arnon-Buchanan cycle) (module M00173, partly present):
1) Acetyl-CoA <=> Pyruvate. 2 Reduced ferredoxin + Acetyl-CoA + CO2 + 2 H+ <=> 2 Oxidized ferredoxin + Pyruvate + CoA (R01196, EC 1.2.7.11). Catalysed by 2-oxoglutarate/2-oxoacid ferredoxin oxidoreductase subunit alpha: CSH63_21230; 2-oxoglutarate/2-oxoacid ferredoxin oxidoreductase subunit beta: CSH63_21235.
2) Pyruvate <=> Phosphoenolpyruvate. ATP + Pyruvate + Orthophosphate <=> AMP + Phosphoenolpyruvate + Diphosphate (R00206, EC 2.7.9.1). Catalysed by pyruvate, orthophosphate dikinase: ppdK (CSH63_00470), CSH63_12795.
3) Phosphoenolpyruvate <=> Oxaloacetate. Reaction R00345 (CSH63_20095), as in step 1 of module M00168.
4) Oxaloacetate <=> (S)-Malate. Reaction R00342 (mdh), as in step 2 of module M00168.
5) (S)-Malate <=> Fumarate. (S)-Malate <=> Fumarate + H2O (R01082, EC 4.2.1.2). Catalysed by fumarate hydratase, class I: CSH63_28250; fumarate hydratase, class II: aspA (CSH63_28260).
6) Fumarate <=> Succinate. Quinone + Succinate <=> Hydroquinone + Fumarate (R02164, EC 1.3.5.1). Catalysed by succinate dehydrogenase flavoprotein subunit: sdhA (CSH63_14015), CSH63_30735; succinate dehydrogenase iron-sulfur subunit: CSH63_14020, CSH63_30730; succinate dehydrogenase cytochrome b subunit: CSH63_14010.
7) Succinate <=> Succinyl-CoA. ATP + Succinate + CoA <=> ADP + Orthophosphate + Succinyl-CoA (R00405, EC 6.2.1.5). Catalysed by succinyl-CoA synthetase alpha subunit: CSH63_30500; succinyl-CoA synthetase beta subunit: CSH63_30495.
8) Succinyl-CoA <=> 2-Oxoglutarate. 2 Reduced ferredoxin + Succinyl-CoA + CO2 + 2 H+ <=> 2 Oxidized ferredoxin + 2-Oxoglutarate + CoA (R01197, EC 1.2.7.11, 1.2.7.3). Catalysed by 2-oxoglutarate/2-oxoacid ferredoxin oxidoreductase subunit alpha: CSH63_21230; 2-oxoglutarate/2-oxoacid ferredoxin oxidoreductase subunit beta: CSH63_21235.
9) 2-Oxoglutarate <=> Isocitrate. Isocitrate + NADP+ <=> 2-Oxoglutarate + CO2 + NADPH + H+ (R00267, EC 1.1.1.42). Catalysed by isocitrate dehydrogenase: CSH63_30580.
10) Isocitrate <=> cis-Aconitate. Isocitrate <=> cis-Aconitate + H2O (R01900, EC 4.2.1.3). Catalysed by aconitate hydratase A / 2-methylisocitrate dehydratase: acnA (CSH63_03280).
11) cis-Aconitate <=> Citrate. Citrate <=> cis-Aconitate + H2O (R01325, EC 4.2.1.3). Catalysed by aconitate hydratase A / 2-methylisocitrate dehydratase: acnA.
12) Citrate <=> (3S)-Citryl-CoA. Reaction R01322. No gene is listed for this step.
13) (3S)-Citryl-CoA <=> Oxaloacetate + Acetyl-CoA. Reaction R00354. No gene is listed for this step.

Reductive pentose phosphate cycle (Calvin cycle) (module M00165, partly present):
1) CO2 + D-Ribulose 1,5-bisphosphate <=> 3-Phospho-D-glycerate. Reaction R00024. No gene is listed for this step.
2) 3-Phospho-D-glycerate <=> 3-Phospho-D-glyceroyl phosphate. ATP + 3-Phospho-D-glycerate <=> ADP + 3-Phospho-D-glyceroyl phosphate (R01512, EC 2.7.2.3). Catalysed by phosphoglycerate kinase: pgk (CSH63_02975).
3) 3-Phospho-D-glyceroyl phosphate <=> D-Glyceraldehyde 3-phosphate. D-Glyceraldehyde 3-phosphate + Orthophosphate + NAD+ <=> 3-Phospho-D-glyceroyl phosphate + NADH + H+ (R01061, EC 1.2.1.12). Catalysed by glyceraldehyde 3-phosphate dehydrogenase (phosphorylating): gap (CSH63_02970).
4) D-Glyceraldehyde 3-phosphate <=> Glycerone phosphate (R01015, EC 5.3.1.1). Catalysed by triosephosphate isomerase (TIM): CSH63_02980.
5) D-Glyceraldehyde 3-phosphate + Glycerone phosphate <=> D-Fructose 1,6-bisphosphate. D-Fructose 1,6-bisphosphate <=> Glycerone phosphate + D-Glyceraldehyde 3-phosphate (R01068, EC 4.1.2.13). Catalysed by fructose-bisphosphate aldolase, class II: CSH63_25095.
6) D-Fructose 1,6-bisphosphate <=> D-Fructose 6-phosphate. D-Fructose 1,6-bisphosphate + H2O <=> D-Fructose 6-phosphate + Orthophosphate (R00762, EC 3.1.3.11). Catalysed by fructose-1,6-bisphosphatase II: glpX (CSH63_20145).
7) D-Fructose 6-phosphate + D-Glyceraldehyde 3-phosphate <=> D-Erythrose 4-phosphate + D-Xylulose 5-phosphate. Reaction R01067 (CSH63_03020, CSH63_08575, CSH63_26835), as in step 8 of module M00004.
8) D-Erythrose 4-phosphate + Glycerone phosphate <=> Sedoheptulose 1,7-bisphosphate. Sedoheptulose 1,7-bisphosphate <=> Glycerone phosphate + D-Erythrose 4-phosphate (R01829, EC 4.1.2.13). Catalysed by fructose-bisphosphate aldolase, class II: CSH63_25095.
9) From the product of step 7: D-Erythrose 4-phosphate + D-Fructose 6-phosphate <=> Sedoheptulose 7-phosphate + D-Glyceraldehyde 3-phosphate. Reaction R08575 (tal), as in step 7 of module M00004.
10) From the product of step 8: Sedoheptulose 1,7-bisphosphate <=> Sedoheptulose 7-phosphate. Reaction R01845. No gene is listed for this step.
11) Sedoheptulose 7-phosphate + D-Glyceraldehyde 3-phosphate <=> D-Ribose 5-phosphate + D-Xylulose 5-phosphate. Reaction R01641 (CSH63_03020, CSH63_08575, CSH63_26835), as in step 6 of module M00004.
12) D-Ribose 5-phosphate <=> D-Ribulose 5-phosphate. Reaction R01056 (CSH63_33460), as in step 5 of module M00004.
13) From the product of step 11: D-Xylulose 5-phosphate <=> D-Ribulose 5-phosphate. Reaction R01529 (rpe), as in step 4 of module M00004.
14) D-Ribulose 5-phosphate <=> D-Ribulose 1,5-bisphosphate. Reaction R01523. No gene is listed for this step.

Methylaspartate cycle (module M00740, partly present):
1) Oxaloacetate + Acetyl-CoA <=> Citrate. Citrate + CoA <=> Acetyl-CoA + H2O + Oxaloacetate (R00351, EC 2.3.3.1). Catalysed by citrate synthase: CSH63_10835, CSH63_22650.
2) Citrate <=> cis-Aconitate. Reaction R01325 (acnA), as in step 11 of module M00173.
3) cis-Aconitate <=> Isocitrate. Reaction R01900 (acnA), as in step 10 of module M00173.
4) Isocitrate <=> Oxalosuccinate. Isocitrate + NADP+ <=> Oxalosuccinate + NADPH + H+ (R01899, EC 1.1.1.42). Catalysed by isocitrate dehydrogenase: CSH63_30580.
5) Oxalosuccinate <=> 2-Oxoglutarate. Oxalosuccinate <=> 2-Oxoglutarate + CO2 (R00268, EC 1.1.1.42). Catalysed by isocitrate dehydrogenase: CSH63_30580.
6) 2-Oxoglutarate <=> L-Glutamate. L-Glutamate + NADP+ + H2O <=> 2-Oxoglutarate + Ammonia + NADPH + H+ (R00248, EC 1.4.1.13, 1.4.1.4). Catalysed by glutamate dehydrogenase (NADP+): CSH63_11045; glutamate synthase (NADPH) large chain: CSH63_02590; glutamate synthase (NADPH) small chain: gltD (CSH63_02595).
7) L-Glutamate <=> L-threo-3-Methylaspartate. L-threo-3-Methylaspartate <=> L-Glutamate (R00262, EC 5.4.99.1). Catalysed by methylaspartate mutase sigma subunit: CSH63_31855; methylaspartate mutase epsilon subunit: CSH63_31850.
8) L-threo-3-Methylaspartate <=> Mesaconate. L-threo-3-Methylaspartate <=> Mesaconate + Ammonia (R03696, EC 4.3.1.2). Catalysed by methylaspartate ammonia-lyase: CSH63_31865.
9) Mesaconate <=> 2-Methylfumaryl-CoA. Reaction R10904. No gene is listed for this step.
10) 2-Methylfumaryl-CoA <=> L-erythro-3-Methylmalyl-CoA. Reaction R05076. No gene is listed for this step.
11) L-erythro-3-Methylmalyl-CoA <=> Glyoxylate. Reaction R00934. No gene is listed for this step.
12) Glyoxylate + Acetyl-CoA <=> L-Malyl-CoA. Reaction R00473. No gene is listed for this step.
13) L-Malyl-CoA <=> (S)-Malate. Reaction R10612. No gene is listed for this step.
14) (S)-Malate <=> Oxaloacetate. Reaction R00342 (mdh), as in step 2 of module M00168.

Phenylacetate degradation, phenylaxetate => acetyl-CoA/succinyl-CoA (module M00878, partly present):
1) Phenylacetic acid <=> Phenylacetyl-CoA. ATP + Phenylacetic acid + CoA <=> AMP + Diphosphate + Phenylacetyl-CoA (R02539, EC 6.2.1.30). Catalysed by phenylacetate-CoA ligase: paaF (CSH63_07490).
2) Phenylacetyl-CoA <=> 2-(1,2-Epoxy-1,2-dihydrophenyl)acetyl-CoA. Phenylacetyl-CoA + Oxygen + NADPH + H+ <=> 2-(1,2-Epoxy-1,2-dihydrophenyl)acetyl-CoA + H2O + NADP+ (R09838, EC 1.14.13.149). Catalysed by ring-1,2-phenylacetyl-CoA epoxidase subunit PaaA: CSH63_23350; ring-1,2-phenylacetyl-CoA epoxidase subunit PaaB: CSH63_23345; ring-1,2-phenylacetyl-CoA epoxidase subunit PaaC: paaI (CSH63_23340); ring-1,2-phenylacetyl-CoA epoxidase subunit PaaD: paaJ (CSH63_23335); ring-1,2-phenylacetyl-CoA epoxidase subunit PaaE: CSH63_23330.
3) 2-(1,2-Epoxy-1,2-dihydrophenyl)acetyl-CoA <=> 2-Oxepin-2(3H)-ylideneacetyl-CoA (R09837, EC 5.3.3.18). Catalysed by 2-(1,2-epoxy-1,2-dihydrophenyl)acetyl-CoA isomerase: CSH63_21190.
4) 2-Oxepin-2(3H)-ylideneacetyl-CoA <=> 3-Oxo-5,6-dehydrosuberyl-CoA semialdehyde. Reaction R09836. No gene is listed for this step.
5) 3-Oxo-5,6-dehydrosuberyl-CoA semialdehyde <=> 3-Oxo-5,6-dehydrosuberyl-CoA. Reaction R09820. No gene is listed for this step.
6) 3-Oxo-5,6-dehydrosuberyl-CoA <=> 5-Carboxy-2-pentenoyl-CoA. 3-Oxo-5,6-dehydrosuberyl-CoA + CoA <=> 5-Carboxy-2-pentenoyl-CoA + Acetyl-CoA (R09839, EC 2.3.1.223). Catalysed by 2-(1,2-epoxy-1,2-dihydrophenyl)acetyl-CoA isomerase: CSH63_21190.
7) 5-Carboxy-2-pentenoyl-CoA <=> (3S)-3-Hydroxyadipyl-CoA. 5-Carboxy-2-pentenoyl-CoA + H2O <=> (3S)-3-Hydroxyadipyl-CoA (R06942, EC 4.2.1.17). Catalysed by enoyl-CoA hydratase: CSH63_18280; 3-hydroxyacyl-CoA dehydrogenase / enoyl-CoA hydratase / 3-hydroxybutyryl-CoA epimerase: CSH63_14070.
8) (3S)-3-Hydroxyadipyl-CoA <=> 3-Oxoadipyl-CoA. (3S)-3-Hydroxyadipyl-CoA + NAD+ <=> 3-Oxoadipyl-CoA + NADH + H+ (R06941, EC 1.1.1.157, 1.1.1.35). Catalysed by 3-hydroxybutyryl-CoA dehydrogenase: CSH63_24560, CSH63_32050, CSH63_32130; 3-hydroxyacyl-CoA dehydrogenase / enoyl-CoA hydratase / 3-hydroxybutyryl-CoA epimerase: CSH63_14070.
9) 3-Oxoadipyl-CoA <=> Succinyl-CoA. Succinyl-CoA + Acetyl-CoA <=> CoA + 3-Oxoadipyl-CoA (R00829, EC 2.3.1.16, 2.3.1.174). Catalysed by acetyl-CoA acyltransferase: CSH63_16170, CSH63_26800; 3-oxoadipyl-CoA thiolase: pcaF (CSH63_17030).

F420 biosynthesis, archaea (module M00378, partly present):
1) 5-Amino-6-(1-D-ribitylamino)uracil <=> 5-Amino-5-(4-hydroxybenzyl)-6-(D-ribitylimino)-5,6-dihydrouracil. 5-Amino-6-(1-D-ribitylamino)uracil + L-Tyrosine + S-Adenosyl-L-methionine <=> 5-Amino-5-(4-hydroxybenzyl)-6-(D-ribitylimino)-5,6-dihydrouracil + Iminoglycine + L-Methionine + 5'-Deoxyadenosine (R12161, EC 2.5.1.147). Catalysed by FO synthase: fbiC (CSH63_19720).
2) 5-Amino-5-(4-hydroxybenzyl)-6-(D-ribitylimino)-5,6-dihydrouracil <=> 7,8-Didemethyl-8-hydroxy-5-deazariboflavin. 5-Amino-5-(4-hydroxybenzyl)-6-(D-ribitylimino)-5,6-dihydrouracil + S-Adenosyl-L-methionine <=> 7,8-Didemethyl-8-hydroxy-5-deazariboflavin + Ammonia + L-Methionine + 5'-Deoxyadenosine (R12162, EC 4.3.1.32). Catalysed by FO synthase: fbiC.
3) New starting compound: (2S)-2-Phospholactate <=> (2S)-Lactyl-2-diphospho-5'-guanosine. (2S)-2-Phospholactate + GTP <=> (2S)-Lactyl-2-diphospho-5'-guanosine + Diphosphate (R09397, EC 2.7.7.68). Catalysed by 2-phospho-L-lactate/phosphoenolpyruvate guanylyltransferase: cofC (CSH63_17545).
4) (2S)-Lactyl-2-diphospho-5'-guanosine + 7,8-Didemethyl-8-hydroxy-5-deazariboflavin <=> Coenzyme F420-0. 7,8-Didemethyl-8-hydroxy-5-deazariboflavin + (2S)-Lactyl-2-diphospho-5'-guanosine <=> Coenzyme F420-0 + GMP (R09398, EC 2.7.8.28). Catalysed by LPPG:FO 2-phospho-L-lactate transferase: CSH63_19730.
5) Coenzyme F420-0 <=> Coenzyme F420-1. Coenzyme F420-0 + GTP + L-Glutamate <=> Coenzyme F420-1 + GDP + Orthophosphate (R09399, EC 6.3.2.31). Catalysed by coenzyme F420-0:L-glutamate ligase / coenzyme F420-1:gamma-L-glutamate ligase: CSH63_19735.
6) Coenzyme F420-1 <=> Coenzyme F420. Coenzyme F420-1 + GTP + L-Glutamate <=> Coenzyme F420 + GDP + Orthophosphate (R09400, EC 6.3.2.34). Catalysed by coenzyme F420-0:L-glutamate ligase / coenzyme F420-1:gamma-L-glutamate ligase: CSH63_19735.

Trans-cinnamate degradation, trans-cinnamate => acetyl-CoA (module M00545, partly present):
1) trans-Cinnamate <=> cis-3-(3-Carboxyethenyl)-3,5-cyclohexadiene-1,2-diol. trans-Cinnamate + Oxygen + NADH + H+ <=> cis-3-(3-Carboxyethenyl)-3,5-cyclohexadiene-1,2-diol + NAD+ (R06783, EC 1.14.12.19). Catalysed by 3-phenylpropionate/trans-cinnamate dioxygenase ferredoxin component: CSH63_03065.
2) cis-3-(3-Carboxyethenyl)-3,5-cyclohexadiene-1,2-diol <=> trans-2,3-Dihydroxycinnamate. Reaction R06785. No gene is listed for this step.
3) From the substrate of step 1: trans-Cinnamate => trans-3-Hydroxycinnamate. Reaction R06781. No gene is listed for this step.
4) trans-3-Hydroxycinnamate <=> trans-2,3-Dihydroxycinnamate. trans-3-Hydroxycinnamate + Oxygen + NADH + H+ <=> trans-2,3-Dihydroxycinnamate + H2O + NAD+ (R06787, EC 1.14.13.127). Catalysed by 3-(3-hydroxy-phenyl)propionate hydroxylase: CSH63_06290.
5) trans-2,3-Dihydroxycinnamate <=> 2-Hydroxy-6-ketononatrienedioate. Reaction R06788. No gene is listed for this step.
6) 2-Hydroxy-6-ketononatrienedioate <=> 2-Hydroxy-2,4-pentadienoate. Reaction R06789. No gene is listed for this step.
7) 2-Hydroxy-2,4-pentadienoate <=> 4-Hydroxy-2-oxopentanoate. 2-Hydroxy-2,4-pentadienoate + H2O <=> 4-Hydroxy-2-oxopentanoate (R02601, EC 4.2.1.80). Catalysed by 2-keto-4-pentenoate hydratase: CSH63_33390.
8) 4-Hydroxy-2-oxopentanoate <=> Acetaldehyde. Acetaldehyde + Pyruvate <=> 4-Hydroxy-2-oxopentanoate (R00750, EC 4.1.3.39). Catalysed by 4-hydroxy 2-oxovalerate aldolase: dmpG (CSH63_33400).
9) Acetaldehyde <=> Acetyl-CoA. Acetaldehyde + CoA + NAD+ <=> Acetyl-CoA + NADH + H+ (R00228, EC 1.2.1.10). Catalysed by acetaldehyde dehydrogenase: CSH63_33395.

Denitrification, nitrate => nitrogen (module M00529, partly present):
1) Nitrate <=> Nitrite. Reaction R00798 (CSH63_30145, CSH63_05855, narH, CSH63_30150, narI), as in step 1 of module M00530.
2) Nitrite <=> Nitric oxide. Nitric oxide + H2O + Ferricytochrome c <=> Nitrite + Ferrocytochrome c + H+ (R00783, EC 1.7.2.1). Catalysed by nitrite reductase (NO-forming): CSH63_21920. Alternatively: Nitric oxide + H2O + Oxidized azurin <=> Nitrite + Reduced azurin + H+ (R00785, EC 1.7.2.1). Catalysed by nitrite reductase (NO-forming): CSH63_21920.
3) Nitric oxide <=> Nitrous oxide. 2 Nitric oxide + 2 Ferrocytochrome c + 2 H+ <=> Nitrous oxide + 2 Ferricytochrome c + H2O (R00294, EC 1.7.2.5). Catalysed by nitric oxide reductase subunit B: CSH63_21950.
4) Nitrous oxide <=> Nitrogen. Reaction R02804. No gene is listed for this step.

Semi-phosphorylative Entner-Doudoroff pathway, gluconate => glycerate-3P (module M00308, partly present):
1) D-Gluconic acid <=> 2-Dehydro-3-deoxy-D-gluconate. Reaction R01538. No gene is listed for this step.
2) 2-Dehydro-3-deoxy-D-gluconate <=> 2-Dehydro-3-deoxy-6-phospho-D-gluconate. ATP + 2-Dehydro-3-deoxy-D-gluconate <=> ADP + 2-Dehydro-3-deoxy-6-phospho-D-gluconate (R01541, EC 2.7.1.45). Catalysed by 2-dehydro-3-deoxygluconokinase: CSH63_07370, CSH63_21730.
3) 2-Dehydro-3-deoxy-6-phospho-D-gluconate <=> D-Glyceraldehyde 3-phosphate + Pyruvate (R05605, EC 4.1.2.14). Catalysed by 2-dehydro-3-deoxyphosphogluconate aldolase / (4S)-4-hydroxy-2-oxoglutarate aldolase: CSH63_07375, CSH63_21735.
4) D-Glyceraldehyde 3-phosphate <=> 3-Phospho-D-glyceroyl phosphate. Reaction R01061 (gap), as in step 3 of module M00165.
5) 3-Phospho-D-glyceroyl phosphate <=> 3-Phospho-D-glycerate. Reaction R01512 (pgk), as in step 2 of module M00165.

Assimilatory sulfate reduction, sulfate => H2S (module M00176, partly present):
1) Sulfate <=> Adenylyl sulfate. ATP + Sulfate <=> Diphosphate + Adenylyl sulfate (R00529, EC 2.7.7.4). Catalysed by sulfate adenylyltransferase subunit 1: CSH63_20710; sulfate adenylyltransferase subunit 2: CSH63_20715; sulfate adenylyltransferase: cysC (CSH63_30595).
2) Adenylyl sulfate <=> 3'-Phosphoadenylyl sulfate. Reaction R00509. No gene is listed for this step.
3) 3'-Phosphoadenylyl sulfate <=> Sulfite. Thioredoxin + 3'-Phosphoadenylyl sulfate <=> Thioredoxin disulfide + Sulfite + Adenosine 3',5'-bisphosphate (R02021, EC 1.8.4.8). Catalysed by phosphoadenosine phosphosulfate reductase: CSH63_31195.
4) Sulfite <=> Hydrogen sulfide. Hydrogen sulfide + 6 Oxidized ferredoxin + 3 H2O <=> Sulfite + 6 Reduced ferredoxin + 6 H+ (R00859, EC 1.8.7.1). Catalysed by sulfite reductase (ferredoxin): CSH63_31190.

Further reactions:
* Acetyl-CoA <=> Malonyl-CoA. ATP + Acetyl-CoA + HCO3- <=> ADP + Orthophosphate + Malonyl-CoA (R00742, EC 6.4.1.2). Catalysed by acetyl-CoA carboxylase, biotin carboxylase subunit: CSH63_07570, CSH63_25675; acetyl-CoA carboxylase biotin carboxyl carrier protein: accB (CSH63_07565), CSH63_31145; acetyl-CoA/propionyl-CoA/long-chain acyl-CoA carboxylase, biotin carboxylase, biotin carboxyl carrier protein: CSH63_20345.
* 3-Hydroxypropionyl-CoA <=> Propenoyl-CoA. 3-Hydroxypropionyl-CoA <=> Propenoyl-CoA + H2O (R03045, EC 4.2.1.17). Catalysed by enoyl-CoA hydratase: CSH63_18280; 3-hydroxyacyl-CoA dehydrogenase / enoyl-CoA hydratase / 3-hydroxybutyryl-CoA epimerase: CSH63_14070.
* Propanoyl-CoA <=> (S)-Methylmalonyl-CoA. ATP + Propanoyl-CoA + HCO3- <=> ADP + Orthophosphate + (S)-Methylmalonyl-CoA (R01859, EC 6.4.1.3). Catalysed by acetyl-CoA/propionyl-CoA/long-chain acyl-CoA carboxylase, biotin carboxylase, biotin carboxyl carrier protein: CSH63_20345; propionyl-CoA/long-chain acyl-CoA carboxylase carboxyl transferase subunit: CSH63_20250.
* (S)-Methylmalonyl-CoA <=> (R)-Methylmalonyl-CoA. (R)-Methylmalonyl-CoA <=> (S)-Methylmalonyl-CoA (R02765, EC 5.1.99.1). Catalysed by methylmalonyl-CoA/ethylmalonyl-CoA epimerase: mce (CSH63_32175).
* (R)-Methylmalonyl-CoA <=> Succinyl-CoA (R00833, EC 5.4.99.2). Catalysed by methylmalonyl-CoA mutase, N-terminal domain: CSH63_20445.
* Crotonoyl-CoA <=> (S)-3-Hydroxybutanoyl-CoA. (S)-3-Hydroxybutanoyl-CoA <=> Crotonoyl-CoA + H2O (R03026, EC 4.2.1.17). Catalysed by enoyl-CoA hydratase: CSH63_18280; 3-hydroxyacyl-CoA dehydrogenase / enoyl-CoA hydratase / 3-hydroxybutyryl-CoA epimerase: CSH63_14070.
* (S)-3-Hydroxybutanoyl-CoA <=> Acetoacetyl-CoA. (S)-3-Hydroxybutanoyl-CoA + NAD+ <=> Acetoacetyl-CoA + NADH + H+ (R01975, EC 1.1.1.35). Catalysed by 3-hydroxyacyl-CoA dehydrogenase / enoyl-CoA hydratase / 3-hydroxybutyryl-CoA epimerase: CSH63_14070.
* Acetoacetyl-CoA <=> Acetyl-CoA. 2 Acetyl-CoA <=> CoA + Acetoacetyl-CoA (R00238, EC 2.3.1.16, 2.3.1.9). Catalysed by acetyl-CoA C-acetyltransferase: CSH63_14075, CSH63_19925, CSH63_24680, CSH63_32395; acetyl-CoA acyltransferase: CSH63_16170, CSH63_26800.
* 2-Hydroxymuconate semialdehyde <=> 2-Hydroxymuconate. 2-Hydroxymuconate semialdehyde + NAD+ + H2O <=> 2-Hydroxymuconate + NADH + H+ (R02762, EC 1.2.1.85). Catalysed by aminomuconate-semialdehyde/2-hydroxymuconate-6-semialdehyde dehydrogenase: CSH63_33385.
* gamma-Oxalocrotonate <=> 2-Hydroxy-2,4-pentadienoate. gamma-Oxalocrotonate <=> 2-Hydroxy-2,4-pentadienoate + CO2 (R02602, EC 4.1.1.77). Catalysed by 2-oxo-3-hexenedioate decarboxylase: CSH63_33405.
* 2-Hydroxy-5-methyl-cis,cis-muconic semialdehyde <=> 2-Hydroxy-5-methyl-cis,cis-muconate. 2-Hydroxy-5-methyl-cis,cis-muconic semialdehyde + NAD+ + H2O <=> 2-Hydroxy-5-methyl-cis,cis-muconate + NADH + H+ (R05353, EC 1.2.1.85). Catalysed by aminomuconate-semialdehyde/2-hydroxymuconate-6-semialdehyde dehydrogenase: CSH63_33385.
* 2-Oxo-5-methyl-cis-muconate <=> 2-Hydroxy-cis-hex-2,4-dienoate. 2-Oxo-5-methyl-cis-muconate <=> 2-Hydroxy-cis-hex-2,4-dienoate + CO2 (R05374, EC 4.1.1.77). Catalysed by 2-oxo-3-hexenedioate decarboxylase: CSH63_33405.
* (2S)-Ethylmalonyl-CoA <=> (2R)-Ethylmalonyl-CoA (R09979, EC 5.1.99.1). Catalysed by methylmalonyl-CoA/ethylmalonyl-CoA epimerase: mce.
* (2R)-Ethylmalonyl-CoA <=> (2S)-Methylsuccinyl-CoA (R09292, EC 5.4.99.63). Catalysed by ethylmalonyl-CoA mutase: CSH63_32095.
* 5-Aminopentanoate <=> 5-Oxopentanoate. 5-Aminopentanoate + 2-Oxoglutarate <=> 5-Oxopentanoate + L-Glutamate (R02274, EC 2.6.1.48). Catalysed by 4-aminobutyrate aminotransferase / (S)-3-amino-2-methylpropionate transaminase / 5-aminovalerate transaminase: gabT (CSH63_19580).
* 5-Oxopentanoate <=> Glutarate. 5-Oxopentanoate + NAD+ + H2O <=> Glutarate + NADH + H+ (R02401, EC 1.2.1.20). Catalysed by succinate-semialdehyde dehydrogenase / glutarate-semialdehyde dehydrogenase: CSH63_13870, CSH63_32115.
* Glutaryl-CoA <=> Crotonoyl-CoA. Glutaryl-CoA + Electron-transferring flavoprotein <=> Crotonoyl-CoA + Reduced electron-transferring flavoprotein + CO2 (R02488, EC 1.3.8.6). Catalysed by glutaryl-CoA dehydrogenase: CSH63_22620.
* Glycine <=> L-Serine. 5,10-Methylenetetrahydrofolate + Glycine + H2O <=> Tetrahydrofolate + L-Serine (R00945, EC 2.1.2.1). Catalysed by glycine hydroxymethyltransferase: CSH63_05540, CSH63_07720.
* D-Glycerate <=> 2-Phospho-D-glycerate. D-Glycerate + ATP <=> 2-Phospho-D-glycerate + ADP (R08572, EC 2.7.1.165). Catalysed by glycerate 2-kinase: CSH63_01800.
* 2-Phospho-D-glycerate <=> Phosphoenolpyruvate. 2-Phospho-D-glycerate <=> Phosphoenolpyruvate + H2O (R00658, EC 4.2.1.11). Catalysed by enolase 1/2/3: CSH63_20045.
* 5,10-Methylenetetrahydromethanopterin <=> 5-Methyl-5,6,7,8-tetrahydromethanopterin. 5,10-Methylenetetrahydromethanopterin + Reduced coenzyme F420 <=> 5-Methyl-5,6,7,8-tetrahydromethanopterin + Coenzyme F420 (R04464, EC 1.5.98.2). Catalysed by 5,10-methylenetetrahydromethanopterin reductase: CSH63_15015.
* Acetate <=> Acetyl-CoA. ATP + Acetate + CoA <=> AMP + Diphosphate + Acetyl-CoA (R00235, EC 6.2.1.1). Catalysed by acetyl-CoA synthetase: acs (CSH63_23125).
* 10-Formyltetrahydrofolate <=> 5,10-Methenyltetrahydrofolate. 5,10-Methenyltetrahydrofolate + H2O <=> 10-Formyltetrahydrofolate + H+ (R01655, EC 3.5.4.9). Catalysed by methylenetetrahydrofolate dehydrogenase (NADP+) / methenyltetrahydrofolate cyclohydrolase: CSH63_09085, CSH63_30565.
* 5,10-Methenyltetrahydrofolate <=> 5,10-Methylenetetrahydrofolate. 5,10-Methylenetetrahydrofolate + NADP+ <=> 5,10-Methenyltetrahydrofolate + NADPH (R01220, EC 1.5.1.5). Catalysed by methylenetetrahydrofolate dehydrogenase (NADP+) / methenyltetrahydrofolate cyclohydrolase: CSH63_09085, CSH63_30565.
* 5,10-Methylenetetrahydrofolate <=> 5-Methyltetrahydrofolate. 5-Methyltetrahydrofolate + NAD+ <=> 5,10-Methylenetetrahydrofolate + NADH + H+ (R07168, EC 1.5.1.54). Catalysed by methylenetetrahydrofolate reductase (NADH): metF (CSH63_02155).
* Maleamate <=> Maleic acid. Maleic acid + Ammonia <=> Maleamate + H2O (R03540, EC 3.5.1.107). Catalysed by maleamate amidohydrolase: CSH63_04550.
* (2R)-O-Phospho-3-sulfolactate <=> (2R)-3-Sulfolactate. (2R)-O-Phospho-3-sulfolactate + H2O <=> (2R)-3-Sulfolactate + Orthophosphate (R05789, EC 3.1.3.71). Catalysed by 2-phosphosulfolactate phosphatase: CSH63_24630.
* (2R)-3-Sulfolactate <=> 3-Sulfopyruvate. (2R)-3-Sulfolactate + NAD+ <=> 3-Sulfopyruvate + NADH + H+ (R07136, EC 1.1.1.37). Catalysed by malate dehydrogenase: mdh.
* L-Aspartate <=> 4-Phospho-L-aspartate. ATP + L-Aspartate <=> ADP + 4-Phospho-L-aspartate (R00480, EC 2.7.2.4). Catalysed by aspartate kinase: CSH63_27600.
* 4-Phospho-L-aspartate <=> L-Aspartate 4-semialdehyde. L-Aspartate 4-semialdehyde + Orthophosphate + NADP+ <=> 4-Phospho-L-aspartate + NADPH + H+ (R02291, EC 1.2.1.11). Catalysed by aspartate-semialdehyde dehydrogenase: CSH63_27605, CSH63_32755.
* L-Ribulose 5-phosphate <=> D-Xylulose 5-phosphate (R05850, EC 5.1.3.4). Catalysed by L-ribulose-5-phosphate 4-epimerase: CSH63_06745.
* D-Galacturonate <=> D-Tagaturonate (R01983, EC 5.3.1.12). Catalysed by glucuronate isomerase: CSH63_07330.
* 3-Oxopropanoate <=> Acetyl-CoA. 3-Oxopropanoate + CoA + NAD+ <=> Acetyl-CoA + CO2 + NADH + H+ (R00705, EC 1.2.1.18, 1.2.1.27). Catalysed by malonate-semialdehyde dehydrogenase (acetylating) / methylmalonate-semialdehyde dehydrogenase: mmsA (CSH63_32450).
* 3-Oxopropanoate <=> Acetyl-CoA. 3-Oxopropanoate + CoA + NADP+ <=> Acetyl-CoA + CO2 + NADPH + H+ (R00706, EC 1.2.1.18). Catalysed by malonate-semialdehyde dehydrogenase (acetylating) / methylmalonate-semialdehyde dehydrogenase: mmsA.
* D-Fructose 6-phosphate <=> D-Fructose 1,6-bisphosphate. ATP + D-Fructose 6-phosphate <=> ADP + D-Fructose 1,6-bisphosphate (R00756, EC 2.7.1.11). Catalysed by ATP-dependent phosphofructokinase / diphosphate-dependent phosphofructokinase: CSH63_02025.
* 2-Oxo-2,3-dihydrofuran-5-acetate <=> 3-Oxoadipate. 2-Oxo-2,3-dihydrofuran-5-acetate + H2O <=> 3-Oxoadipate (R02991, EC 3.1.1.24). Catalysed by 3-oxoadipate enol-lactonase: CSH63_28835.
* Thiosulfate <=> Tetrathionate. 2 Thiosulfate + Decylubiquinone <=> Tetrathionate + Decylubiquinol (R07177, EC 1.8.5.2). Catalysed by thiosulfate dehydrogenase (quinone) large subunit: CSH63_07845.
* (Z)-But-2-ene-1,2,3-tricarboxylate <=> (2S,3R)-3-Hydroxybutane-1,2,3-tricarboxylate. (2S,3R)-3-Hydroxybutane-1,2,3-tricarboxylate <=> (Z)-But-2-ene-1,2,3-tricarboxylate + H2O (R04425, EC 4.2.1.99). Catalysed by aconitate hydratase A / 2-methylisocitrate dehydratase: acnA.
* Acetaldehyde <=> Acetate. Acetaldehyde + NAD+ + H2O <=> Acetate + NADH + H+ (R00710, EC 1.2.1.3). Catalysed by aldehyde dehydrogenase (NAD+): CSH63_05885, CSH63_13345, CSH63_20475.
* Acetaldehyde <=> Acetate. Acetaldehyde + NADP+ + H2O <=> Acetate + NADPH + H+ (R00711, EC 1.2.1.-). Catalysed by aldehyde dehydrogenase: CSH63_19620.
* Glycolate <=> Glyoxylate. Glycolate + Oxygen <=> Glyoxylate + Hydrogen peroxide (R00475, EC 1.1.3.15). Catalysed by glycolate dehydrogenase FAD-linked subunit: CSH63_28615; glycolate dehydrogenase FAD-binding subunit: CSH63_23625.
* Glycolate <=> Glyoxylate. Glycolate + Acceptor <=> Glyoxylate + Reduced acceptor (R00476, EC 1.1.99.14). Catalysed by glycolate dehydrogenase FAD-linked subunit: CSH63_28615; glycolate dehydrogenase FAD-binding subunit: CSH63_23625.
* Fumarate + Acetoacetate <=> 4-Fumarylacetoacetate. Acetoacetate + Fumarate <=> 4-Fumarylacetoacetate + H2O (R01364, EC 3.7.1.2). Catalysed by fumarylacetoacetase: fahA (CSH63_28200).
* Pyruvate <=> Phosphoenolpyruvate. ATP + Pyruvate <=> ADP + Phosphoenolpyruvate (R00200, EC 2.7.1.40). Catalysed by pyruvate kinase: pyk (CSH63_02665).
* Phosphoenolpyruvate <=> Enolpyruvoyl-2-diphospho-5'-guanosine. Phosphoenolpyruvate + GTP <=> Enolpyruvoyl-2-diphospho-5'-guanosine + Diphosphate (R12646, EC 2.7.7.105). Catalysed by 2-phospho-L-lactate/phosphoenolpyruvate guanylyltransferase: cofC.
* Enolpyruvoyl-2-diphospho-5'-guanosine + 7,8-Didemethyl-8-hydroxy-5-deazariboflavin <=> Dehydro coenzyme F420-0. Enolpyruvoyl-2-diphospho-5'-guanosine + 7,8-Didemethyl-8-hydroxy-5-deazariboflavin <=> GMP + Dehydro coenzyme F420-0 (R12648, EC 2.7.8.28). Catalysed by LPPG:FO 2-phospho-L-lactate transferase: CSH63_19730.
* Pyruvate <=> Acetyl-CoA. Pyruvate + CoA + NAD+ <=> Acetyl-CoA + CO2 + NADH + H+ (R00209, EC 1.2.1.104). Catalysed by pyruvate dehydrogenase E1 component: aceE (CSH63_01010), CSH63_18155; dihydrolipoyl dehydrogenase: lpdA (CSH63_01685); pyruvate dehydrogenase E2 component (dihydrolipoyllysine-residue acetyltransferase): sucB (CSH63_01680).
* Pyruvate <=> Acetyl-CoA. Acetyl-CoA + Formate <=> CoA + Pyruvate (R00212, EC 2.3.1.54). Catalysed by formate C-acetyltransferase: CSH63_12810.
* Succinate semialdehyde <=> Succinate. Succinate semialdehyde + NAD+ + H2O <=> Succinate + NADH + H+ (R00713, EC 1.2.1.16). Catalysed by succinate-semialdehyde dehydrogenase / glutarate-semialdehyde dehydrogenase: CSH63_13870, CSH63_32115.
